Pathway: Pyruvate metabolism - Chlamydia trachomatis L2/434/Bu(f)
KEGG pathway ctlf00620
Organism: Chlamydia trachomatis L2/434/Bu(f) (Prokaryotes > Bacteria > Chlamydiota > Chlamydia)
The steps and any description are KEGG's general ones. This genome's genes are matched to them by orthology.
Class: Metabolism > Carbohydrate metabolism

## Pyruvate oxidation, pyruvate => acetyl-CoA (module M00307, complete in this genome)
1) Pyruvate + Thiamin diphosphate => 2-(alpha-Hydroxyethyl)thiamine diphosphate. Pyruvate + Thiamin diphosphate <=> 2-(alpha-Hydroxyethyl)thiamine diphosphate + CO2 (R00014, EC 1.2.4.1). Catalysed by pyruvate dehydrogenase E1 component subunit alpha: CTLFINAL_02610; pyruvate dehydrogenase E1 component subunit beta: CTLFINAL_02615.
2) 2-(alpha-Hydroxyethyl)thiamine diphosphate + Enzyme N6-(lipoyl)lysine <=> [Dihydrolipoyllysine-residue acetyltransferase] S-acetyldihydrolipoyllysine + Thiamin diphosphate (R03270, EC 1.2.4.1). Catalysed by pyruvate dehydrogenase E1 component subunit alpha: CTLFINAL_02610; pyruvate dehydrogenase E1 component subunit beta: CTLFINAL_02615.
3) [Dihydrolipoyllysine-residue acetyltransferase] S-acetyldihydrolipoyllysine <=> Acetyl-CoA + Enzyme N6-(dihydrolipoyl)lysine. Acetyl-CoA + Enzyme N6-(dihydrolipoyl)lysine <=> CoA + [Dihydrolipoyllysine-residue acetyltransferase] S-acetyldihydrolipoyllysine (R02569, EC 2.3.1.12). Catalysed by pyruvate dehydrogenase E2 component (dihydrolipoyllysine-residue acetyltransferase): CTLFINAL_02620.
  Alternative to steps 1-3: Pyruvate => Acetyl-CoA. Pyruvate + CoA + NAD+ <=> Acetyl-CoA + CO2 + NADH + H+ (R00209, EC 1.2.1.104). Catalysed by pyruvate dehydrogenase E1 component subunit alpha: CTLFINAL_02610; pyruvate dehydrogenase E1 component subunit beta: CTLFINAL_02615; dihydrolipoyl dehydrogenase: CTLFINAL_04275; pyruvate dehydrogenase E2 component (dihydrolipoyllysine-residue acetyltransferase): CTLFINAL_02620.
4) Enzyme N6-(dihydrolipoyl)lysine <=> Enzyme N6-(lipoyl)lysine. Enzyme N6-(dihydrolipoyl)lysine + NAD+ <=> Enzyme N6-(lipoyl)lysine + NADH + H+ (R07618, EC 1.8.1.4). Catalysed by dihydrolipoyl dehydrogenase: CTLFINAL_04275.

## Further reactions
  Oxaloacetate <=> (S)-Malate. (S)-Malate + NAD+ <=> Oxaloacetate + NADH + H+ (R00342, EC 1.1.1.37). Catalysed by malate dehydrogenase: CTLFINAL_03300.
  Phosphoenolpyruvate => Pyruvate. ATP + Pyruvate <=> ADP + Phosphoenolpyruvate (R00200, EC 2.7.1.40). Catalysed by pyruvate kinase: CTLFINAL_03060.
  Acetyl-CoA => Malonyl-CoA. ATP + Acetyl-CoA + HCO3- <=> ADP + Orthophosphate + Malonyl-CoA (R00742, EC 6.4.1.2). Catalysed by acetyl-CoA carboxylase, biotin carboxylase subunit: CTLFINAL_01995; acetyl-CoA carboxylase carboxyl transferase subunit alpha: CTLFINAL_02715; acetyl-CoA carboxylase carboxyl transferase subunit beta: CTLFINAL_02850; acetyl-CoA carboxylase biotin carboxyl carrier protein: CTLFINAL_01990.
  Phosphoenolpyruvate => Pyruvate. Nucleoside triphosphate + Pyruvate <=> NDP + Phosphoenolpyruvate (R02320, EC 2.7.1.40). Catalysed by pyruvate kinase: CTLFINAL_03060.
  Oxaloacetate <=> Phosphoenolpyruvate. GTP + Oxaloacetate <=> GDP + Phosphoenolpyruvate + CO2 (R00431, EC 4.1.1.32). Catalysed by phosphoenolpyruvate carboxykinase (GTP): CTLFINAL_00420.
  Oxaloacetate <=> Phosphoenolpyruvate. ITP + Oxaloacetate <=> IDP + Phosphoenolpyruvate + CO2 (R00726, EC 4.1.1.32). Catalysed by phosphoenolpyruvate carboxykinase (GTP): CTLFINAL_00420.

## Modules complete in this genome
  Pyruvate oxidation, pyruvate => acetyl-CoA (M00307)
